Model Exported from COBRA Toolbox (emilpaulitz/PCM): Pyruvate metabolism
Organism: an organism or community that the file does not name
17 reactions and 31 genes.

1. (S)-Malate:NADP+ oxidoreductase(oxaloacetate-decarboxylating), EC 1.1.1.40
   NADP+ + Malate -> NADPH + CO2, carbon dioxide + Pyruvate  (chloroplast)
   Genes: lcl_NC_033794.1_prot_XP_020249789.1_2524 or lcl_NC_033798.1_prot_XP_020264896.1_3163 or lcl_NC_033798.1_prot_XP_020264897.1_3164 or lcl_NC_033799.1_prot_XP_020269225.1_1574

2. pyruvate:pyruvate acetaldehydetransferase (decarboxylating);, EC 2.2.1.6
   2 Pyruvate + H+, proton -> CO2, carbon dioxide + 2-Acetolactate  (chloroplast)

3. ATP:pyruvate,phosphate phosphotransferase, EC 2.7.9.1
   Adenosine 5-triphosphate + Orthophosphate + Pyruvate -> Diphosphate, Pyrophosphate + Adenosine 5-monophosphate + Phosphoenolpyruvate + H+, proton  (chloroplast)
   Genes: lcl_NC_033800.1_prot_XP_020274226.1_1086 or lcl_NC_033800.1_prot_XP_020274228.1_1088

4. acetyl adenylate:CoA acetyltransferase, EC 6.2.1.1
   CoA + Acetyl adenylate <-> Adenosine 5-monophosphate + [FA0705] CoA 2:0 [Acetyl coenzyme A] + 2 H+, proton  (chloroplast)
   Genes: LOC109848382 or lcl_NC_033802.1_prot_XP_020246561.1_1744

5. acetyl-CoA:3-methyl-2-oxobutanoate C-acetyltransferase (thioester-hydrolysing, carboxymethyl-forming);, EC 2.3.3.13
   H2O, water + [FA0705] CoA 2:0 [Acetyl coenzyme A] + 3-Methyl-2-oxobutanoate -> CoA + H+, proton + alpha-Isopropylmalate  (chloroplast)

6. oxaloacetate carboxy-lyase (pyruvate-forming), EC 1.1.1.40, 4.1.1.112
   Oxaloacetate + H+, proton -> CO2, carbon dioxide + Pyruvate  (chloroplast)
   Genes: lcl_NC_033794.1_prot_XP_020249789.1_2524 or lcl_NC_033798.1_prot_XP_020264896.1_3163 or lcl_NC_033798.1_prot_XP_020264897.1_3164 or lcl_NC_033799.1_prot_XP_020269225.1_1574

7. ATP:pyruvate,water phosphotransferase, EC 2.7.9.2
   H2O, water + Adenosine 5-triphosphate + Pyruvate -> Orthophosphate + Adenosine 5-monophosphate + Phosphoenolpyruvate + 2 H+, proton  (chloroplast)
   Genes: GRMZM2G412611_T01.CDS
   Note: Evidence and GPR from Uniprot or BRENDA

8. NTP:pyruvate O2-phosphotransferase, EC 2.7.1.40
   Phosphoenolpyruvate + 2 H+, proton + NDP -> Pyruvate + Nucleoside triphosphate  (chloroplast)
   Genes: (At1g32440 and lcl_NC_033796.1_prot_XP_020256147.1_847) or (lcl_NC_033796.1_prot_XP_020256147.1_847 and At5g52920)

9. pyruvate:carbon-dioxide ligase (ADP-forming), EC 6.4.1.1
   Adenosine 5-triphosphate + Pyruvate + Bicarbonate -> Adenosine 5-diphosphate + Orthophosphate + Oxaloacetate + H+, proton  (chloroplast)
   Genes: Potri.010G183200 or Potri.008G074100
   Note: Evidence and GPR from Uniprot or BRENDA

10. (S)-malate:NADP+ oxidoreductase, EC 1.1.1.82
   NADP+ + Malate <-> NADPH + Oxaloacetate + H+, proton  (chloroplast)
   Genes: lcl_NC_033794.1_prot_XP_020275763.1_872

11. ATP:acetate adenylyltransferase, EC 6.2.1.1
   Adenosine 5-triphosphate + Acetate + 2 H+, proton <-> Diphosphate, Pyrophosphate + Acetyl adenylate  (chloroplast)
   Genes: LOC109848382 or lcl_NC_033802.1_prot_XP_020246561.1_1744

12. enzyme N6-(dihydrolipoyl)lysine:NAD+ oxidoreductase, EC 1.8.1.4
   NAD+ + Enzyme N6-(dihydrolipoyl)lysine <-> NADH + H+, proton + Enzyme N6-(lipoyl)lysine  (chloroplast)
   Genes: At1g11860 and (lcl_NC_033795.1_prot_XP_020254367.1_2672 or lcl_NC_033800.1_prot_XP_020273756.1_1392 or lcl_NC_033800.1_prot_XP_020273757.1_1393) and At2g35370 and lcl_NC_033801.1_prot_XP_020244069.1_672

13. (R)-S-Lactoylglutathione hydrolase, EC 3.1.2.6
   H2O, water + (R)-S-Lactoylglutathione <-> Glutathione + 2 H+, proton + (R)-Lactate  (chloroplast)
   Genes: LOC109825234

14. (R)-S-Lactoylglutathione methylglyoxal-lyase (isomerizing), EC 4.4.1.5
   (R)-S-Lactoylglutathione <-> Glutathione + H+, proton + Methylglyoxal  (chloroplast)
   Genes: LOC109825896 or lcl_NC_033794.1_prot_XP_020245027.1_1763

15. acetyl-CoA:acetyl-CoA C-acetyltransferase, EC 2.3.1.16, 2.3.1.9
   2 [FA0705] CoA 2:0 [Acetyl coenzyme A] + 4 H+, proton <-> CoA + Acetoacetyl-CoA  (chloroplast)
   Genes: lcl_NC_033794.1_prot_XP_020246295.1_4305 or lcl_NC_033794.1_prot_XP_020246358.1_4306 or lcl_NC_033794.1_prot_XP_020246428.1_4307 or lcl_NC_033799.1_prot_XP_020268763.1_872
   Note: Evidence and GPR from Uniprot or BRENDA

16. (S)-lactate:NAD+ oxidoreductase, EC 1.1.1.27
   NAD+ + (S)-Lactate <-> NADH + Pyruvate + 2 H+, proton  (chloroplast)
   Genes: Potri.003G111200 or Potri.001G122400
   Note: Evidence and GPR from Uniprot or BRENDA

17. 2-(alpha-Hydroxyethyl)thiamine diphosphate:lipoamide, EC 1.2.4.1
   2-(alpha-Hydroxyethyl)thiamine diphosphate + Enzyme N6-(lipoyl)lysine <-> ThPP, Thiamine pyrophosphate + (R)-N6-(S8-acetyldihydrolipoyl)-L-lysine residue  (chloroplast)
   Genes: lcl_NC_033801.1_prot_XP_020277201.1_3567

Genes: lcl_NC_033800.1_prot_XP_020274226.1_1086, lcl_NC_033800.1_prot_XP_020274228.1_1088, lcl_NC_033794.1_prot_XP_020249789.1_2524, lcl_NC_033798.1_prot_XP_020264896.1_3163, lcl_NC_033798.1_prot_XP_020264897.1_3164, lcl_NC_033799.1_prot_XP_020269225.1_1574, LOC109848382, lcl_NC_033802.1_prot_XP_020246561.1_1744, lcl_NC_033794.1_prot_XP_020275763.1_872, At1g32440, lcl_NC_033796.1_prot_XP_020256147.1_847, At5g52920, lcl_NC_033801.1_prot_XP_020277201.1_3567, At1g11860, lcl_NC_033795.1_prot_XP_020254367.1_2672, lcl_NC_033800.1_prot_XP_020273756.1_1392, lcl_NC_033800.1_prot_XP_020273757.1_1393, At2g35370, lcl_NC_033801.1_prot_XP_020244069.1_672, LOC109825234, LOC109825896, lcl_NC_033794.1_prot_XP_020245027.1_1763, lcl_NC_033794.1_prot_XP_020246295.1_4305, lcl_NC_033794.1_prot_XP_020246358.1_4306, lcl_NC_033794.1_prot_XP_020246428.1_4307, lcl_NC_033799.1_prot_XP_020268763.1_872, GRMZM2G412611_T01.CDS, Potri.010G183200, Potri.008G074100, Potri.003G111200, Potri.001G122400